anhydromuropeptides recycling I in Pseudocoprococcus catus
Subsystem of Generated by homology with MetaCyc database (JunGeng/Microbiota-D3), a genome-scale metabolic model of Pseudocoprococcus catus. It holds 4 reactions and 4 genes.

1. phosphoglucosamine mutase, EC 5.4.2.10
   D-Glucosamine phosphate <=> alpha-D-glucosamine 1-phosphate  (system)
   Genes: WP_015514583.1

2. glucosamine-1-phosphate N-acetyltransferase;glucosamine-1-phosphate acetyltransferase, EC 2.3.1.157
   acetyl-CoA + alpha-D-glucosamine 1-phosphate => CoA + N-acetyl-alpha-D-glucosamine 1-phosphate + H+  (system)
   Genes: WP_117527526.1

3. UDP-N-acetylglucosamine pyrophosphorylase;N-acetylglucosamine-1-phosphate uridylyltransferase;N-acetylglucosamine-1-phosphate uridyltransferase;UDP-N-acetylglucosamine diphosphorylase, EC 2.7.7.23
   N-acetyl-alpha-D-glucosamine 1-phosphate + H+ + UTP => diphosphate + UDP-N-acetyl-alpha-D-glucosamine  (system)
   Genes: WP_117527526.1

4. UDP-N-acetylglucosamine 1-carboxyvinyltransferase;UDP-N-acetylglucosamine enolpyruvyl transferase, EC 2.5.1.7
   phosphoenolpyruvate + UDP-N-acetyl-alpha-D-glucosamine => phosphate + UDP-N-acetyl-alpha-D-glucosamine-enolpyruvate  (system)
   Genes: WP_015513574.1 or WP_117528643.1